blankName (saracardoso/Metabolic_Models): Protein modification
Organism: Homo sapiens
8 reactions and 205 genes.

- [protein]-omega-N-(ADP-D-ribosyl)-L-arginine + H2O => [protein]-L-arginine + ADP-ribose in the cytosol. MAR07624 (EC 3.2.2.19), encoded by ADPRH. KEGG R07626; MetaNetX MNXR111228. Closed in the default model.
- [protein]-L-arginine + H2O => [protein]-L-citrulline + NH4+ in the cytosol. MAR07622 (EC 3.5.3.15), encoded by PADI2 or PADI3 or PADI1 or PADI4 or PADI6. KEGG R02621; MetaNetX MNXR107622. Closed in the default model.
- [protein]-L-citrulline + H2O => [protein] + citrulline in the cytosol. MAR09735, no gene assigned. Closed in the default model.
- [protein] + asparagine => [protein]-L-asparagine + H2O in the cytosol. MAR07282, no gene assigned. Closed in the default model.
- [protein] + arginine => [protein]-L-arginine + H2O in the cytosol. MAR07621, no gene assigned. Closed in the default model.
- H2O + N(omega)-(ADP-D-ribosyl)-L-arginine => ADP-ribose + arginine in the cytosol. MAR07626 (EC 3.2.2.19), encoded by ADPRH. KEGG R01886; MetaNetX MNXR107218. Closed in the default model.
- [protein]-L-tyrosine + ATP => [protein]-tyrosine-phosphate + ADP + H+ in the cytosol. MAR07617 (EC 2.7.10.1, 2.7.10.2, 2.7.12.1, 2.7.12.2), encoded by (ERBB2 and EGFR) or (MAP2K2 and MAP2K1) or (PTK2B and EPHA1 and LCK) or (FLT4 and KDR) or FGR or MATK or DYRK4 or BTK or FYN or CLK1 or INSRR or MUSK or MAP2K3 or EPHA3 or ROS1 or STYK1 or TNK2 or LTK or ERBB3 or MAP2K4 or TIE1 or FGFR2 or FGFR3 or TESK2 or EPHA8 or TXK or MAP2K7 or FGFR1 or EPHA6 or TYRO3 or JAK2 or ABL1 or PTK6 or HCK or BMX or FLT1 or CSK or DYRK1B or TYK2 or JAK3 or MET or EPHB6 or TESK1 or MAP2K6 or FRK or PTK7 or TTK or CLK4 or ITK or PDGFRB or ZAP70 or EPHA4 or TEK or FLT3 or SRMS or DYRK2 or EPHB2 or PDGFRA or EPHA7 or TEC or BLK or MAP2K5 or IGF1R or NTRK3 or LMTK3 or EPHA2 or ABL2 or DYRK3 or EPHA5 or NTRK2 or FER or MERTK or EPHB1 or KIT or DYRK1A or FGFR4 or JAK1 or DDR2 or RYK or MST1R or LMTK2 or SYK or RET or AXL or SPRYD3 or PBK or ROR2 or PTK2 or ALK or INSR or PEAK1 or TNK1 or YES1 or CLK2 or ERBB4 or CLK3 or FES or CSF1R or EPHB3 or EPHA10 or ROR1 or EPHB4 or SRC or NTRK1 or DDR1 or INSL3 or LYN or PRAG1. KEGG R02584; MetaNetX MNXR107595. Closed in the default model.
- [protein]-tyrosine-phosphate + H2O => [protein]-L-tyrosine + Pi in the cytosol. MAR07618 (EC 3.1.3.48), encoded by PTPRN or PTPRU or EYA2 or PTPN3 or PTPN21 or PTPN18 or PTPN23 or CDC14A or DUSP13B or PTPRH or PTPRC or CDC14B or DUSP12 or SSH1 or PTPN4 or MTMR3 or CDKN3 or CDC25B or EYA1 or PTPRS or PTPRZ1 or DUSP3 or PTPMT1 or PTPN5 or DUSP16 or PTPN6 or PTP4A1 or EYA4 or EPM2A or DUSP22 or DNAJC6 or DUSP1 or DUSP4 or PTPRB or PTPN12 or STYXL1 or DUSP9 or PTPRE or PTPRA or DUSP26 or PTPN22 or DUSP5 or DUSP6 or SSH2 or PTPRF or DUSP10 or ACP1 or PTPN7 or DUSP11 or PTPRG or PTPRJ or DUSP15 or PTPRO or PTPN14 or PTPRK or PTPRR or PTPRD or PTPRN2 or DUSP2 or PTPDC1 or EYA3 or CDC25C or DUSP23 or DUSP19 or PTPN13 or CDC25A or DUSP7 or DUSP18 or PTPN9 or FRMPD2 or SSH3 or PTPRM or PTPN2 or PTPN11 or PTP4A2 or PTP4A3 or DUSP8 or DUSP28 or DUSP29 or DUSP21 or PTPRT or PTPN1 or STYXL2 or CHMP4A or TPTE or DUSP14. KEGG R02585; MetaNetX MNXR107596. Closed in the default model.